One subsystem of Path2Models BMID000000142234, a genome-scale metabolic model of Mannheimia haemolytica M42548: 1 reaction and 1 gene.
The model assigns no subsystems; reactions are grouped by the KEGG pathway of their KEGG reaction, so a group may be only a fragment of its pathway. Arrows are two-way because the pipeline did not curate directions.

reaction | equation | compartment | EC | gene rule | PMID
dTDPglucose 4,6-hydro-lyase | H2O + dTDP-4-dehydro-6-deoxy-alpha-D-glucose <=> dTDP-alpha-D-glucose | intracellular | 4.2.1.46 | MHH_c09820 | -

Subsystem: Biosynthesis of vancomycin group antibiotics